One subsystem of consensus_com (YunliEricHsieh/IMIC), a genome-scale metabolic model of an organism or community that the file does not name: 10026 reactions and 4836 genes (part 37 of 47).
The model file names no subsystems; reactions are grouped by the subsystem or pathway that their identifiers have in BiGG, VMH, KEGG or MetaCyc, so a group may be only a fragment of its pathway.

7598. MNXR97980_e2_r
   MNXM1108092 [cytosol_2] => Ethanol [extracellular space]
   Genes: none (spontaneous)

7599. MNXR97980_e5
   Ethanol [extracellular space] => MNXM1108092 [cytosol_5]
   Genes: HLX47_RS06000 or HLX47_RS07990

7600. MNXR97980_e5_r
   MNXM1108092 [cytosol_5] => Ethanol [extracellular space]
   Genes: HLX47_RS05560 or HLX47_RS12200

7601. MNXR97980_e1
   Ethanol [extracellular space] => MNXM1108092 [cytosol_1]
   Genes: HLX43_04370

7602. MNXR97980_e1_r
   MNXM1108092 [cytosol_1] => Ethanol [extracellular space]
   Genes: none (spontaneous)

7603. MNXR97980_c12_r
   Ethanol [extracellular space] => MNXM1108092 [cytosol_12]

7604. MNXR97980_c12
   MNXM1108092 [cytosol_12] => Ethanol [extracellular space]

7605. MNXR97980_e10
   Ethanol [extracellular space] => MNXM1108092 [cytosol_10]
   Genes: none (spontaneous)

7606. MNXR97980_e10_r
   MNXM1108092 [cytosol_10] => Ethanol [extracellular space]
   Genes: none (spontaneous)

7607. MNXR97980_e13
   Ethanol [extracellular space] => MNXM1108092 [cytosol_13]
   Genes: none (spontaneous)

7608. MNXR97980_e13_r
   MNXM1108092 [cytosol_13] => Ethanol [extracellular space]
   Genes: none (spontaneous)

7609. MNXR97980_e8
   Ethanol [extracellular space] => MNXM1108092 [cytosol_8]
   Genes: none (spontaneous)

7610. MNXR97980_e8_r
   MNXM1108092 [cytosol_8] => Ethanol [extracellular space]
   Genes: none (spontaneous)

7611. MNXR97980_e9
   Ethanol [extracellular space] => MNXM1108092 [cytosol_9]
   Genes: none (spontaneous)

7612. MNXR97980_e9_r
   MNXM1108092 [cytosol_9] => Ethanol [extracellular space]
   Genes: none (spontaneous)

7613. export_MNXM1108092_9
   MNXM1108092 [cytosol_9] => Ethanol [extracellular space]

7614. export_MNXM1108092_10
   MNXM1108092 [cytosol_10] => Ethanol [extracellular space]

7615. export_MNXM1108092_1
   MNXM1108092 [cytosol_1] => Ethanol [extracellular space]

7616. export_MNXM1108092_5
   MNXM1108092 [cytosol_5] => Ethanol [extracellular space]

7617. export_MNXM1108092_2
   MNXM1108092 [cytosol_2] => Ethanol [extracellular space]

7618. export_MNXM1108092_6
   MNXM1108092 [cytosol_6] => Ethanol [extracellular space]

7619. export_MNXM1108092_3
   MNXM1108092 [cytosol_3] => Ethanol [extracellular space]

7620. MNXR98641_e11_r
   H2O [cytosol_11] => H2O [extracellular space]
   Genes: none (spontaneous)

7621. MNXR98640_c11_r
   Hydrogen peroxide [extracellular space] => MNXM732620 [cytosol_11]

7622. MNXR98640_c11
   MNXM732620 [cytosol_11] => Hydrogen peroxide [extracellular space]

7623. export_MNXM315_11
   MNXM315 [cytosol_11] => MNXM315 [extracellular space]

7624. export_MNXM371_11
   MNXM371 [cytosol_11] => MNXM371 [extracellular space]

7625. export_MNXM962_11
   MNXM962 [cytosol_11] => MNXM962 [extracellular space]

7626. H+/Isovalerate symport (periplasm)
   H+ [extracellular space] + 3-Methylbutanoic acid [extracellular space] => H+ [cytosol_14] + 3-Methylbutanoic acid [cytosol_14]
   Genes: HLV39_RS05230

7627. Na+/Isovalerate symport (periplasm)
   3-Methylbutanoic acid [extracellular space] + Sodium [extracellular space] => 3-Methylbutanoic acid [cytosol_14] + Sodium [cytosol_14]
   Genes: HLV39_RS05230

7628. MNXR68734
   4-Hydroxy-benzyl alcohol [extracellular space] => 4-Hydroxy-benzyl alcohol [cytosol_14]

7629. MNXR68734
   4-Hydroxy-benzyl alcohol [cytosol_14] => 4-Hydroxy-benzyl alcohol [extracellular space]

7630. MNXR95007_e3
   4-Hydroxy-benzyl alcohol [extracellular space] => MNXM107505 [cytosol_3]
   Genes: HLX45_08475

7631. MNXR95007_e3_r
   MNXM107505 [cytosol_3] => 4-Hydroxy-benzyl alcohol [extracellular space]
   Genes: HLX45_04380

7632. MNXR95007_e7
   4-Hydroxy-benzyl alcohol [extracellular space] => MNXM107505 [cytosol_7]

7633. MNXR95007_e7_r
   MNXM107505 [cytosol_7] => 4-Hydroxy-benzyl alcohol [extracellular space]

7634. MNXR95007_e4
   4-Hydroxy-benzyl alcohol [extracellular space] => MNXM107505 [cytosol_4]

7635. MNXR95007_e4_r
   MNXM107505 [cytosol_4] => 4-Hydroxy-benzyl alcohol [extracellular space]

7636. MNXR95007_e2
   4-Hydroxy-benzyl alcohol [extracellular space] => MNXM107505 [cytosol_2]

7637. MNXR95007_e2_r
   MNXM107505 [cytosol_2] => 4-Hydroxy-benzyl alcohol [extracellular space]

7638. MNXR95007_e1
   4-Hydroxy-benzyl alcohol [extracellular space] => MNXM107505 [cytosol_1]
   Genes: HLX43_09890

7639. MNXR95007_e1_r
   MNXM107505 [cytosol_1] => 4-Hydroxy-benzyl alcohol [extracellular space]
   Genes: HLX43_00860 or HLX43_04200

7640. MNXR95007_e12
   4-Hydroxy-benzyl alcohol [extracellular space] => MNXM107505 [cytosol_12]

7641. MNXR95007_e12_r
   MNXM107505 [cytosol_12] => 4-Hydroxy-benzyl alcohol [extracellular space]

7642. MNXR95007_e10
   4-Hydroxy-benzyl alcohol [extracellular space] => MNXM107505 [cytosol_10]

7643. MNXR95007_e10_r
   MNXM107505 [cytosol_10] => 4-Hydroxy-benzyl alcohol [extracellular space]

7644. MNXR95007_e13
   4-Hydroxy-benzyl alcohol [extracellular space] => MNXM107505 [cytosol_13]

7645. MNXR95007_e13_r
   MNXM107505 [cytosol_13] => 4-Hydroxy-benzyl alcohol [extracellular space]

7646. MNXR95007_e9
   4-Hydroxy-benzyl alcohol [extracellular space] => MNXM107505 [cytosol_9]

7647. MNXR95007_e9_r
   MNXM107505 [cytosol_9] => 4-Hydroxy-benzyl alcohol [extracellular space]

7648. Acetaldehyde reversible transport
   Acetaldehyde [extracellular space] => Acetaldehyde [cytosol_14]
   Genes: none (spontaneous)

7649. Acetaldehyde reversible transport
   Acetaldehyde [cytosol_14] => Acetaldehyde [extracellular space]
   Genes: none (spontaneous)

7650. MNXR95212_e3
   Acetaldehyde [extracellular space] => MNXM75 [cytosol_3]
   Genes: HLX45_15795 or (HLX45_10705 and HLX45_10710) or (HLX45_09295 and HLX45_10705 and HLX45_10710 and HLX45_12840)

7651. MNXR95212_e3_r
   MNXM75 [cytosol_3] => Acetaldehyde [extracellular space]
   Genes: HLX45_15355

7652. MNXR95212_e7
   Acetaldehyde [extracellular space] => MNXM75 [cytosol_7]
   Genes: none (spontaneous)

7653. MNXR95212_e7_r
   MNXM75 [cytosol_7] => Acetaldehyde [extracellular space]
   Genes: none (spontaneous)

7654. MNXR95212_e4
   Acetaldehyde [extracellular space] => MNXM75 [cytosol_4]
   Genes: none (spontaneous)

7655. MNXR95212_e4_r
   MNXM75 [cytosol_4] => Acetaldehyde [extracellular space]
   Genes: none (spontaneous)

7656. MNXR95212_e6
   Acetaldehyde [extracellular space] => MNXM75 [cytosol_6]
   Genes: none (spontaneous)

7657. MNXR95212_e6_r
   MNXM75 [cytosol_6] => Acetaldehyde [extracellular space]
   Genes: none (spontaneous)

7658. MNXR95212_e2
   Acetaldehyde [extracellular space] => MNXM75 [cytosol_2]
   Genes: none (spontaneous)

7659. MNXR95212_e2_r
   MNXM75 [cytosol_2] => Acetaldehyde [extracellular space]
   Genes: none (spontaneous)

7660. MNXR95212_e5
   Acetaldehyde [extracellular space] => MNXM75 [cytosol_5]

7661. MNXR95212_e5_r
   MNXM75 [cytosol_5] => Acetaldehyde [extracellular space]
   Genes: HLX47_RS11920

7662. MNXR95212_e1
   Acetaldehyde [extracellular space] => MNXM75 [cytosol_1]
   Genes: HLX43_05140 or HLX43_05145 or (HLX43_07585 and HLX43_07590 and HLX43_14195 and HLX43_16055 and HLX43_16060)

7663. MNXR95212_e1_r
   MNXM75 [cytosol_1] => Acetaldehyde [extracellular space]
   Genes: HLX43_01455 or HLX43_07060

7664. MNXR95212_e12
   Acetaldehyde [extracellular space] => MNXM75 [cytosol_12]
   Genes: HLV32_RS11145 or (HLV32_RS11125 and HLV32_RS11145) or (HLV32_RS11125 and HLV32_RS11145 and HLV32_RS11130 and HLV32_RS11135) or (HLV32_RS02840 and HLV32_RS11125 and HLV32_RS11145 and HLV32_RS11130 and HLV32_RS11135)

7665. MNXR95212_e12_r
   MNXM75 [cytosol_12] => Acetaldehyde [extracellular space]
   Genes: HLV32_RS05545

7666. MNXR95212_e10
   Acetaldehyde [extracellular space] => MNXM75 [cytosol_10]
   Genes: none (spontaneous)

7667. MNXR95212_e10_r
   MNXM75 [cytosol_10] => Acetaldehyde [extracellular space]
   Genes: none (spontaneous)

7668. MNXR95212_e13
   Acetaldehyde [extracellular space] => MNXM75 [cytosol_13]
   Genes: none (spontaneous)

7669. MNXR95212_e13_r
   MNXM75 [cytosol_13] => Acetaldehyde [extracellular space]
   Genes: none (spontaneous)

7670. MNXR95212_e8
   Acetaldehyde [extracellular space] => MNXM75 [cytosol_8]
   Genes: none (spontaneous)

7671. MNXR95212_e8_r
   MNXM75 [cytosol_8] => Acetaldehyde [extracellular space]
   Genes: none (spontaneous)

7672. MNXR95212_e9
   Acetaldehyde [extracellular space] => MNXM75 [cytosol_9]
   Genes: none (spontaneous)

7673. MNXR95212_e9_r
   MNXM75 [cytosol_9] => Acetaldehyde [extracellular space]
   Genes: none (spontaneous)

7674. MNXR95212_e11
   Acetaldehyde [extracellular space] => MNXM75 [cytosol_11]
   Genes: none (spontaneous)

7675. MNXR95212_e11_r
   MNXM75 [cytosol_11] => Acetaldehyde [extracellular space]
   Genes: none (spontaneous)

7676. export_MNXM75_11
   MNXM75 [cytosol_11] => Acetaldehyde [extracellular space]

7677. export_MNXM75_9
   MNXM75 [cytosol_9] => Acetaldehyde [extracellular space]

7678. export_MNXM75_8
   MNXM75 [cytosol_8] => Acetaldehyde [extracellular space]

7679. export_MNXM75_13
   MNXM75 [cytosol_13] => Acetaldehyde [extracellular space]

7680. export_MNXM75_12
   MNXM75 [cytosol_12] => Acetaldehyde [extracellular space]

7681. export_MNXM75_1
   MNXM75 [cytosol_1] => Acetaldehyde [extracellular space]

7682. export_MNXM75_2
   MNXM75 [cytosol_2] => Acetaldehyde [extracellular space]

7683. export_MNXM75_7
   MNXM75 [cytosol_7] => Acetaldehyde [extracellular space]

7684. export_MNXM75_3
   MNXM75 [cytosol_3] => Acetaldehyde [extracellular space]

7685. Arsenate reversible transport via symport (periplasm)
   H+ [extracellular space] + Arsenate [extracellular space] => H+ [cytosol_14] + Arsenate [cytosol_14]

7686. Arsenate transporter via sodium antiport (periplasm)
   Arsenate [cytosol_14] + Sodium [extracellular space] => Sodium [cytosol_14] + Arsenate [extracellular space]
   Genes: HLV39_RS01350

7687. MNXR96074_e3
   H+ [extracellular space] + Arsenate [extracellular space] => MNXM1 [cytosol_3] + MNXM1137656 [cytosol_3]
   Genes: HLX45_08175 or HLX45_13545

7688. MNXR96074_e4
   H+ [extracellular space] + Arsenate [extracellular space] => MNXM1 [cytosol_4] + MNXM1137656 [cytosol_4]

7689. MNXR95963_e4
   MNXM1137656 [cytosol_4] => Arsenate [extracellular space]
   Genes: HLX46_RS07030

7690. MNXR96074_e6
   H+ [extracellular space] + Arsenate [extracellular space] => MNXM1 [cytosol_6] + MNXM1137656 [cytosol_6]

7691. MNXR96075_e6
   Sodium [extracellular space] + MNXM1137656 [cytosol_6] => Arsenate [extracellular space] + MNXM27 [cytosol_6]
   Genes: HLX48_RS02140

7692. MNXR96074_e2
   H+ [extracellular space] + Arsenate [extracellular space] => MNXM1 [cytosol_2] + MNXM1137656 [cytosol_2]

7693. MNXR96074_e5
   H+ [extracellular space] + Arsenate [extracellular space] => MNXM1 [cytosol_5] + MNXM1137656 [cytosol_5]
   Genes: HLX47_RS09680

7694. MNXR95963_e5
   MNXM1137656 [cytosol_5] => Arsenate [extracellular space]
   Genes: HLX47_RS02205 or HLX47_RS08010

7695. MNXR96074_e12
   H+ [extracellular space] + Arsenate [extracellular space] => MNXM1 [cytosol_12] + MNXM1137656 [cytosol_12]
   Genes: HLV32_RS02355

7696. MNXR96075_e12
   Sodium [extracellular space] + MNXM1137656 [cytosol_12] => Arsenate [extracellular space] + MNXM27 [cytosol_12]
   Genes: HLV32_RS12250

7697. MNXR96074_e10
   H+ [extracellular space] + Arsenate [extracellular space] => MNXM1 [cytosol_10] + MNXM1137656 [cytosol_10]
   Genes: HLX51_09720

7698. MNXR96075_e10
   Sodium [extracellular space] + MNXM1137656 [cytosol_10] => Arsenate [extracellular space] + MNXM27 [cytosol_10]
   Genes: HLX51_11245

7699. MNXR96074_e13
   H+ [extracellular space] + Arsenate [extracellular space] => MNXM1 [cytosol_13] + MNXM1137656 [cytosol_13]

7700. MNXR95963_c13
   MNXM1137656 [cytosol_13] => Arsenate [extracellular space]
   Genes: HLV39_RS05370

7701. MNXR96074_e8
   H+ [extracellular space] + Arsenate [extracellular space] => MNXM1 [cytosol_8] + MNXM1137656 [cytosol_8]
   Genes: HLX50_22805

7702. MNXR96075_e8
   Sodium [extracellular space] + MNXM1137656 [cytosol_8] => Arsenate [extracellular space] + MNXM27 [cytosol_8]
   Genes: HLX50_19195

7703. MNXR96074_e9
   H+ [extracellular space] + Arsenate [extracellular space] => MNXM1 [cytosol_9] + MNXM1137656 [cytosol_9]

7704. MNXR96075_e9
   Sodium [extracellular space] + MNXM1137656 [cytosol_9] => Arsenate [extracellular space] + MNXM27 [cytosol_9]
   Genes: HLX52_10830

7705. MNXR96074_e11
   H+ [extracellular space] + Arsenate [extracellular space] => MNXM1 [cytosol_11] + MNXM1137656 [cytosol_11]
   Genes: HRD57_06035

7706. MNXR96075_e11
   Sodium [extracellular space] + MNXM1137656 [cytosol_11] => Arsenate [extracellular space] + MNXM27 [cytosol_11]
   Genes: HRD57_12455

7707. MNXR96075_e4
   Sodium [extracellular space] + MNXM1137656 [cytosol_4] => Arsenate [extracellular space] + MNXM27 [cytosol_4]
   Genes: HLX46_RS10095

7708. Methanethiol diffusion
   Methanethiol [extracellular space] => Methanethiol [cytosol_14]

7709. Methanethiol diffusion
   Methanethiol [cytosol_14] => Methanethiol [extracellular space]

7710. MNXR96663_c3
   Methanethiol [extracellular space] => MNXM652 [cytosol_3]

7711. MNXR96663_c3_r
   MNXM652 [cytosol_3] => Methanethiol [extracellular space]

7712. MNXR96663_c7
   Methanethiol [extracellular space] => MNXM652 [cytosol_7]

7713. MNXR96663_c7_r
   MNXM652 [cytosol_7] => Methanethiol [extracellular space]

7714. MNXR96663_c4
   Methanethiol [extracellular space] => MNXM652 [cytosol_4]

7715. MNXR96663_c4_r
   MNXM652 [cytosol_4] => Methanethiol [extracellular space]

7716. MNXR96663_c6
   Methanethiol [extracellular space] => MNXM652 [cytosol_6]

7717. MNXR96663_c6_r
   MNXM652 [cytosol_6] => Methanethiol [extracellular space]

7718. MNXR96663_c2
   Methanethiol [extracellular space] => MNXM652 [cytosol_2]

7719. MNXR96663_c2_r
   MNXM652 [cytosol_2] => Methanethiol [extracellular space]

7720. MNXR96663_c5
   Methanethiol [extracellular space] => MNXM652 [cytosol_5]

7721. MNXR96663_c5_r
   MNXM652 [cytosol_5] => Methanethiol [extracellular space]

7722. MNXR96663_c1
   Methanethiol [extracellular space] => MNXM652 [cytosol_1]

7723. MNXR96663_c1_r
   MNXM652 [cytosol_1] => Methanethiol [extracellular space]

7724. MNXR96663_e12
   Methanethiol [extracellular space] => MNXM652 [cytosol_12]
   Genes: (HLV32_RS09595 and HLV32_RS11455) or (HLV32_RS11000 and HLV32_RS10995) or (HLV32_RS06410 and HLV32_RS06405 and HLV32_RS06400 and HLV32_RS06395)

7725. MNXR96663_e12_r
   MNXM652 [cytosol_12] => Methanethiol [extracellular space]

7726. MNXR96663_c10
   Methanethiol [extracellular space] => MNXM652 [cytosol_10]

7727. MNXR96663_c10_r
   MNXM652 [cytosol_10] => Methanethiol [extracellular space]

7728. MNXR96663_c13
   Methanethiol [extracellular space] => MNXM652 [cytosol_13]

7729. MNXR96663_c13_r
   MNXM652 [cytosol_13] => Methanethiol [extracellular space]

7730. MNXR96663_c8
   Methanethiol [extracellular space] => MNXM652 [cytosol_8]

7731. MNXR96663_c8_r
   MNXM652 [cytosol_8] => Methanethiol [extracellular space]

7732. MNXR96663_c9
   Methanethiol [extracellular space] => MNXM652 [cytosol_9]

7733. MNXR96663_c9_r
   MNXM652 [cytosol_9] => Methanethiol [extracellular space]

7734. MNXR96663_e11
   Methanethiol [extracellular space] => MNXM652 [cytosol_11]

7735. MNXR96663_e11_r
   MNXM652 [cytosol_11] => Methanethiol [extracellular space]

7736. export_MNXM652_11
   MNXM652 [cytosol_11] => Methanethiol [extracellular space]

7737. export_MNXM652_9
   MNXM652 [cytosol_9] => Methanethiol [extracellular space]

7738. Cyanate transport via proton symport  periplasm
   H+ [extracellular space] + Hydrogen cyanide [extracellular space] => H+ [cytosol_14] + Hydrogen cyanide [cytosol_14]
   Genes: HLV39_RS10230

7739. Cyanide transport via diffusion (extracellular to periplasm)
   Hydrogen cyanide [cytosol_14] => Hydrogen cyanide [extracellular space]

7740. Cyanide transport via diffusion (extracellular to periplasm)
   Hydrogen cyanide [extracellular space] => Hydrogen cyanide [cytosol_14]

7741. MNXR155407_e3
   H+ [extracellular space] + Hydrogen cyanide [extracellular space] => MNXM1 [cytosol_3] + MNXM727657 [cytosol_3]
   Genes: HLX45_07730 or HLX45_09565

7742. MNXR96957_c3
   MNXM727657 [cytosol_3] => Hydrogen cyanide [extracellular space]

7743. MNXR96957_c3_r
   Hydrogen cyanide [extracellular space] => MNXM727657 [cytosol_3]

7744. MNXR155407_e7
   H+ [extracellular space] + Hydrogen cyanide [extracellular space] => MNXM1 [cytosol_7] + MNXM727657 [cytosol_7]
   Genes: HLX49_RS14550

7745. MNXR96957_c7
   MNXM727657 [cytosol_7] => Hydrogen cyanide [extracellular space]

7746. MNXR96957_c7_r
   Hydrogen cyanide [extracellular space] => MNXM727657 [cytosol_7]

7747. MNXR155407_e4
   H+ [extracellular space] + Hydrogen cyanide [extracellular space] => MNXM1 [cytosol_4] + MNXM727657 [cytosol_4]
   Genes: HLX46_RS05920

7748. MNXR96957_c4
   MNXM727657 [cytosol_4] => Hydrogen cyanide [extracellular space]

7749. MNXR96957_c4_r
   Hydrogen cyanide [extracellular space] => MNXM727657 [cytosol_4]

7750. MNXR155407_e6
   H+ [extracellular space] + Hydrogen cyanide [extracellular space] => MNXM1 [cytosol_6] + MNXM727657 [cytosol_6]
   Genes: HLX48_RS03215

7751. MNXR96957_c6
   MNXM727657 [cytosol_6] => Hydrogen cyanide [extracellular space]

7752. MNXR96957_c6_r
   Hydrogen cyanide [extracellular space] => MNXM727657 [cytosol_6]

7753. MNXR155407_e2
   H+ [extracellular space] + Hydrogen cyanide [extracellular space] => MNXM1 [cytosol_2] + MNXM727657 [cytosol_2]
   Genes: HLX44_RS12550

7754. MNXR96957_c2
   MNXM727657 [cytosol_2] => Hydrogen cyanide [extracellular space]

7755. MNXR96957_c2_r
   Hydrogen cyanide [extracellular space] => MNXM727657 [cytosol_2]

7756. MNXR155407_e5
   H+ [extracellular space] + Hydrogen cyanide [extracellular space] => MNXM1 [cytosol_5] + MNXM727657 [cytosol_5]
   Genes: HLX47_RS05365 or HLX47_RS06975

7757. MNXR96957_c5
   MNXM727657 [cytosol_5] => Hydrogen cyanide [extracellular space]

7758. MNXR96957_c5_r
   Hydrogen cyanide [extracellular space] => MNXM727657 [cytosol_5]

7759. MNXR96957_c1_r
   Hydrogen cyanide [extracellular space] => MNXM727657 [cytosol_1]

7760. MNXR96957_c1
   MNXM727657 [cytosol_1] => Hydrogen cyanide [extracellular space]

7761. MNXR96957_c12_r
   Hydrogen cyanide [extracellular space] => MNXM727657 [cytosol_12]

7762. MNXR96957_c12
   MNXM727657 [cytosol_12] => Hydrogen cyanide [extracellular space]

7763. MNXR155407_e10
   H+ [extracellular space] + Hydrogen cyanide [extracellular space] => MNXM1 [cytosol_10] + MNXM727657 [cytosol_10]
   Genes: HLX51_07240

7764. MNXR96957_c10
   MNXM727657 [cytosol_10] => Hydrogen cyanide [extracellular space]

7765. MNXR96957_c10_r
   Hydrogen cyanide [extracellular space] => MNXM727657 [cytosol_10]

7766. MNXR155407_e13
   H+ [extracellular space] + Hydrogen cyanide [extracellular space] => MNXM1 [cytosol_13] + MNXM727657 [cytosol_13]
   Genes: HLV40_RS08265

7767. MNXR96957_c13
   MNXM727657 [cytosol_13] => Hydrogen cyanide [extracellular space]

7768. MNXR96957_c13_r
   Hydrogen cyanide [extracellular space] => MNXM727657 [cytosol_13]

7769. MNXR155407_e8
   H+ [extracellular space] + Hydrogen cyanide [extracellular space] => MNXM1 [cytosol_8] + MNXM727657 [cytosol_8]
   Genes: HLX50_03080

7770. MNXR96957_c8
   MNXM727657 [cytosol_8] => Hydrogen cyanide [extracellular space]

7771. MNXR96957_c8_r
   Hydrogen cyanide [extracellular space] => MNXM727657 [cytosol_8]

7772. MNXR155407_e9
   H+ [extracellular space] + Hydrogen cyanide [extracellular space] => MNXM1 [cytosol_9] + MNXM727657 [cytosol_9]

7773. MNXR96957_c9
   MNXM727657 [cytosol_9] => Hydrogen cyanide [extracellular space]

7774. MNXR96957_c9_r
   Hydrogen cyanide [extracellular space] => MNXM727657 [cytosol_9]

7775. MNXR96957_c11_r
   Hydrogen cyanide [extracellular space] => MNXM727657 [cytosol_11]

7776. MNXR96957_c11
   MNXM727657 [cytosol_11] => Hydrogen cyanide [extracellular space]

7777. Co transport via diffusion (periplasm to cytosol)
   Carbon monoxide [extracellular space] => Carbon monoxide [cytosol_14]
   Genes: none (spontaneous)

7778. Co transport via diffusion (periplasm to cytosol)
   Carbon monoxide [cytosol_14] => Carbon monoxide [extracellular space]
   Genes: none (spontaneous)

7779. MNXR153251_e6
   Carbon monoxide [extracellular space] => MNXM726637 [cytosol_6]
   Genes: none (spontaneous)

7780. MNXR153251_e6_r
   MNXM726637 [cytosol_6] => Carbon monoxide [extracellular space]
   Genes: none (spontaneous)

7781. MNXR153251_e5
   Carbon monoxide [extracellular space] => MNXM726637 [cytosol_5]

7782. MNXR153251_e5_r
   MNXM726637 [cytosol_5] => Carbon monoxide [extracellular space]
   Genes: HLX47_RS03805

7783. MNXR153251_e13
   Carbon monoxide [extracellular space] => MNXM726637 [cytosol_13]
   Genes: none (spontaneous)

7784. MNXR153251_e13_r
   MNXM726637 [cytosol_13] => Carbon monoxide [extracellular space]
   Genes: none (spontaneous)

7785. MNXR153251_e8
   Carbon monoxide [extracellular space] => MNXM726637 [cytosol_8]
   Genes: none (spontaneous)

7786. MNXR153251_e8_r
   MNXM726637 [cytosol_8] => Carbon monoxide [extracellular space]
   Genes: none (spontaneous)

7787. MNXR153251_e9
   Carbon monoxide [extracellular space] => MNXM726637 [cytosol_9]
   Genes: none (spontaneous)

7788. MNXR153251_e9_r
   MNXM726637 [cytosol_9] => Carbon monoxide [extracellular space]
   Genes: none (spontaneous)

7789. export_MNXM726637_13
   MNXM726637 [cytosol_13] => Carbon monoxide [extracellular space]

7790. export_MNXM726637_5
   MNXM726637 [cytosol_5] => Carbon monoxide [extracellular space]

7791. export_MNXM726637_6
   MNXM726637 [cytosol_6] => Carbon monoxide [extracellular space]

7792. MNXM726637 transport by diffusion
   Carbon monoxide [cytosol_14] => Carbon monoxide [extracellular space]

7793. Dihydroxyacetone transport via facilitated diffusion
   Dihydroxyacetone [extracellular space] => Dihydroxyacetone [cytosol_14]

7794. Dihydroxyacetone transport via facilitated diffusion
   Dihydroxyacetone [cytosol_14] => Dihydroxyacetone [extracellular space]

7795. MNXR97367_e13
   Dihydroxyacetone [extracellular space] => MNXM460 [cytosol_13]

7796. MNXR97367_e13_r
   MNXM460 [cytosol_13] => Dihydroxyacetone [extracellular space]

7797. Fatty-acid-CoA ligase (octadecenoate transport via vectoral Co-A coupling)
   ATP [cytosol_14] + Coenzyme A [cytosol_14] + H+ [extracellular space] + Octadecenoate (n-C18:1) [extracellular space] => H+ [cytosol_14] + Diphosphate [cytosol_14] + Octadecenoyl-CoA (n-C18:1CoA) [cytosol_14] + AMP [cytosol_14]
   Genes: HLV39_RS02910 or HLV39_RS06845 or HLV39_RS09830 or HLV39_RS10060 or HLV39_RS12835

7798. Formamide transport
   Formamide [cytosol_14] => Formamide [extracellular space]

7799. Formamide transport
   Formamide [extracellular space] => Formamide [cytosol_14]

7800. MNXR99611_e1_r
   Formamide [extracellular space] => MNXM1231 [cytosol_1]
   Genes: HLX43_15315

7801. MNXR99611_e1
   MNXM1231 [cytosol_1] => Formamide [extracellular space]
   Genes: HLX43_08225

7802. MNXR99611_e11_r
   Formamide [extracellular space] => MNXM1231 [cytosol_11]

7803. MNXR99611_e11
   MNXM1231 [cytosol_11] => Formamide [extracellular space]

7804. D-Galacturonate transport (transport mechanism unknown - evidence from biolog data)
   D-Galacturonate [extracellular space] => D-Galacturonate [cytosol_14]

7805. D-Galacturonate transport (transport mechanism unknown - evidence from biolog data)
   D-Galacturonate [cytosol_14] => D-Galacturonate [extracellular space]

7806. D-galacturonate transport via proton symport, reversible
   H+ [extracellular space] + D-Galacturonate [extracellular space] => H+ [cytosol_14] + D-Galacturonate [cytosol_14]
   Genes: HLV39_RS10040

7807. MNXR144939_e3
   D-Galacturonate [extracellular space] => MNXM736226 [cytosol_3]
   Genes: HLX45_14035

7808. MNXR144939_e3_r
   MNXM736226 [cytosol_3] => D-Galacturonate [extracellular space]
   Genes: HLX45_04085

7809. MNXR144937_e3
   H+ [extracellular space] + D-Galacturonate [extracellular space] => MNXM1 [cytosol_3] + MNXM736226 [cytosol_3]
   Genes: HLX45_05130 or (HLX45_05130 and HLX45_14090)

7810. MNXR144939_e6
   D-Galacturonate [extracellular space] => MNXM736226 [cytosol_6]

7811. MNXR144939_e6_r
   MNXM736226 [cytosol_6] => D-Galacturonate [extracellular space]

7812. MNXR144937_e6
   H+ [extracellular space] + D-Galacturonate [extracellular space] => MNXM1 [cytosol_6] + MNXM736226 [cytosol_6]
   Genes: HLX48_RS08595 or (HLX48_RS06040 and HLX48_RS06590 and HLX48_RS07280)

7813. MNXR144937_e2
   H+ [extracellular space] + D-Galacturonate [extracellular space] => MNXM1 [cytosol_2] + MNXM736226 [cytosol_2]
   Genes: HLX44_RS03195 or HLX44_RS18135

7814. MNXR144939_e5
   D-Galacturonate [extracellular space] => MNXM736226 [cytosol_5]
   Genes: HLX47_RS00770

7815. MNXR144939_e5_r
   MNXM736226 [cytosol_5] => D-Galacturonate [extracellular space]
   Genes: HLX47_RS10200

7816. MNXR144937_e5
   H+ [extracellular space] + D-Galacturonate [extracellular space] => MNXM1 [cytosol_5] + MNXM736226 [cytosol_5]
   Genes: HLX47_RS10145 and HLX47_RS10150

7817. MNXR144937_e1
   H+ [extracellular space] + D-Galacturonate [extracellular space] => MNXM1 [cytosol_1] + MNXM736226 [cytosol_1]
   Genes: HLX43_05905

7818. MNXR144937_e12
   H+ [extracellular space] + D-Galacturonate [extracellular space] => MNXM1 [cytosol_12] + MNXM736226 [cytosol_12]
   Genes: HLV32_RS07665

7819. MNXR144937_e10
   H+ [extracellular space] + D-Galacturonate [extracellular space] => MNXM1 [cytosol_10] + MNXM736226 [cytosol_10]
   Genes: HLX51_03625 and HLX51_03630

7820. MNXR144937_e13
   H+ [extracellular space] + D-Galacturonate [extracellular space] => MNXM1 [cytosol_13] + MNXM736226 [cytosol_13]
   Genes: HLV40_RS11550 or (HLV40_RS14285 and HLV40_RS14295 and HLV40_RS14290)

7821. MNXR144939_e8
   D-Galacturonate [extracellular space] => MNXM736226 [cytosol_8]

7822. MNXR144939_e8_r
   MNXM736226 [cytosol_8] => D-Galacturonate [extracellular space]

7823. MNXR144937_e8
   H+ [extracellular space] + D-Galacturonate [extracellular space] => MNXM1 [cytosol_8] + MNXM736226 [cytosol_8]
   Genes: HLX50_16230

7824. MNXR144939_e11
   D-Galacturonate [extracellular space] => MNXM736226 [cytosol_11]

7825. MNXR144939_e11_r
   MNXM736226 [cytosol_11] => D-Galacturonate [extracellular space]

7826. MNXR144937_e11
   H+ [extracellular space] + D-Galacturonate [extracellular space] => MNXM1 [cytosol_11] + MNXM736226 [cytosol_11]
   Genes: HRD57_09225

7827. Glutathione export via ABC system (cytoplasm to periplasm)
   ATP [cytosol_14] + Reduced glutathione [cytosol_14] + H2O [cytosol_14] => H+ [cytosol_14] + ADP [cytosol_14] + Phosphate [cytosol_14] + Reduced glutathione [extracellular space]
   Genes: HLV39_RS03765 and HLV39_RS03770

7828. Reduced glutathione via ABC system (periplasm)
   ATP [cytosol_14] + H2O [cytosol_14] + Reduced glutathione [extracellular space] => H+ [cytosol_14] + ADP [cytosol_14] + Reduced glutathione [cytosol_14] + Phosphate [cytosol_14]
   Genes: (HLV39_RS11890 and HLV39_RS14875) or (HLV39_RS11890 and HLV39_RS11900 and HLV39_RS14875)

7829. MNXR100448_e3
   Reduced glutathione [extracellular space] + H2O [cytosol_3] + MNXM3 [cytosol_3] => MNXM1 [cytosol_3] + MNXM9 [cytosol_3] + MNXM40333 [cytosol_3] + MNXM490899 [cytosol_3]
   Genes: HLX45_05310

7830. MNXR100447_e3
   H2O [cytosol_3] + MNXM3 [cytosol_3] + MNXM490899 [cytosol_3] => Reduced glutathione [extracellular space] + MNXM1 [cytosol_3] + MNXM9 [cytosol_3] + MNXM40333 [cytosol_3]
   Genes: HLX45_02785

7831. MNXR100448_e7
   Reduced glutathione [extracellular space] + H2O [cytosol_7] + MNXM3 [cytosol_7] => MNXM1 [cytosol_7] + MNXM9 [cytosol_7] + MNXM40333 [cytosol_7] + MNXM490899 [cytosol_7]
   Genes: (HLX49_RS00320 and HLX49_RS14705 and HLX49_RS14700 and HLX49_RS14725) or (HLX49_RS01060 and HLX49_RS14705 and HLX49_RS14700 and HLX49_RS14725) or (HLX49_RS11005 and HLX49_RS14705 and HLX49_RS14700 and HLX49_RS14725)

7832. MNXR100447_e7
   H2O [cytosol_7] + MNXM3 [cytosol_7] + MNXM490899 [cytosol_7] => Reduced glutathione [extracellular space] + MNXM1 [cytosol_7] + MNXM9 [cytosol_7] + MNXM40333 [cytosol_7]
   Genes: HLX49_RS07180 or HLX49_RS08270

7833. MNXR100448_e4
   Reduced glutathione [extracellular space] + H2O [cytosol_4] + MNXM3 [cytosol_4] => MNXM1 [cytosol_4] + MNXM9 [cytosol_4] + MNXM40333 [cytosol_4] + MNXM490899 [cytosol_4]
   Genes: (HLX46_RS01605 and HLX46_RS01610 and HLX46_RS01615 and HLX46_RS07670) or (HLX46_RS01605 and HLX46_RS01610 and HLX46_RS01615 and HLX46_RS12975) or (HLX46_RS01605 and HLX46_RS01610 and HLX46_RS07670 and HLX46_RS14010) or (HLX46_RS01605 and HLX46_RS01610 and HLX46_RS12975 and HLX46_RS14010) or (HLX46_RS01605 and HLX46_RS07680 and HLX46_RS07670 and HLX46_RS14010) or (HLX46_RS01605 and HLX46_RS07680 and HLX46_RS12975 and HLX46_RS14010)

7834. MNXR100447_e4
   H2O [cytosol_4] + MNXM3 [cytosol_4] + MNXM490899 [cytosol_4] => Reduced glutathione [extracellular space] + MNXM1 [cytosol_4] + MNXM9 [cytosol_4] + MNXM40333 [cytosol_4]

7835. MNXR100448_e6
   Reduced glutathione [extracellular space] + MNXM3 [cytosol_6] + H2O [cytosol_6] => MNXM1 [cytosol_6] + MNXM40333 [cytosol_6] + MNXM9 [cytosol_6] + MNXM490899 [cytosol_6]
   Genes: HLX48_RS05260

7836. MNXR100447_e6
   MNXM3 [cytosol_6] + H2O [cytosol_6] + MNXM490899 [cytosol_6] => Reduced glutathione [extracellular space] + MNXM1 [cytosol_6] + MNXM40333 [cytosol_6] + MNXM9 [cytosol_6]
   Genes: HLX48_RS07380 and HLX48_RS07385

7837. MNXR100448_e2
   Reduced glutathione [extracellular space] + H2O [cytosol_2] + MNXM3 [cytosol_2] => MNXM1 [cytosol_2] + MNXM40333 [cytosol_2] + MNXM9 [cytosol_2] + MNXM490899 [cytosol_2]
   Genes: (HLX44_RS01825 and HLX44_RS01840) or (HLX44_RS01825 and HLX44_RS01835) or (HLX44_RS01825 and HLX44_RS03765)

7838. MNXR100447_e2
   H2O [cytosol_2] + MNXM3 [cytosol_2] + MNXM490899 [cytosol_2] => Reduced glutathione [extracellular space] + MNXM1 [cytosol_2] + MNXM40333 [cytosol_2] + MNXM9 [cytosol_2]
   Genes: HLX44_RS12100

7839. MNXR100448_e5
   Reduced glutathione [extracellular space] + H2O [cytosol_5] + MNXM3 [cytosol_5] => MNXM1 [cytosol_5] + MNXM9 [cytosol_5] + MNXM40333 [cytosol_5] + MNXM490899 [cytosol_5]
   Genes: HLX47_RS11320

7840. MNXR100447_e5
   H2O [cytosol_5] + MNXM3 [cytosol_5] + MNXM490899 [cytosol_5] => Reduced glutathione [extracellular space] + MNXM1 [cytosol_5] + MNXM9 [cytosol_5] + MNXM40333 [cytosol_5]

7841. MNXR100448_e1
   Reduced glutathione [extracellular space] + H2O [cytosol_1] + MNXM3 [cytosol_1] => MNXM1 [cytosol_1] + MNXM40333 [cytosol_1] + MNXM9 [cytosol_1] + MNXM490899 [cytosol_1]
   Genes: HLX43_06680

7842. MNXR100447_e1
   H2O [cytosol_1] + MNXM3 [cytosol_1] + MNXM490899 [cytosol_1] => Reduced glutathione [extracellular space] + MNXM1 [cytosol_1] + MNXM40333 [cytosol_1] + MNXM9 [cytosol_1]
   Genes: HLX43_04680 or (HLX43_04665 and HLX43_04680)

7843. MNXR100448_e10
   Reduced glutathione [extracellular space] + H2O [cytosol_10] + MNXM3 [cytosol_10] => MNXM1 [cytosol_10] + MNXM40333 [cytosol_10] + MNXM9 [cytosol_10] + MNXM490899 [cytosol_10]
   Genes: (HLX51_05795 and HLX51_05805 and HLX51_05810 and HLX51_08580) or (HLX51_05795 and HLX51_05805 and HLX51_05905 and HLX51_08580) or (HLX51_05805 and HLX51_05810 and HLX51_06825 and HLX51_08580) or (HLX51_05805 and HLX51_05905 and HLX51_06825 and HLX51_08580)

7844. MNXR100447_e10
   H2O [cytosol_10] + MNXM3 [cytosol_10] + MNXM490899 [cytosol_10] => Reduced glutathione [extracellular space] + MNXM1 [cytosol_10] + MNXM40333 [cytosol_10] + MNXM9 [cytosol_10]
   Genes: HLX51_12950

7845. MNXR100448_e13
   Reduced glutathione [extracellular space] + MNXM3 [cytosol_13] + H2O [cytosol_13] => MNXM1 [cytosol_13] + MNXM40333 [cytosol_13] + MNXM9 [cytosol_13] + MNXM490899 [cytosol_13]
   Genes: HLV40_RS06710

7846. MNXR100447_e13
   MNXM3 [cytosol_13] + H2O [cytosol_13] + MNXM490899 [cytosol_13] => Reduced glutathione [extracellular space] + MNXM1 [cytosol_13] + MNXM40333 [cytosol_13] + MNXM9 [cytosol_13]
   Genes: HLV40_RS01525 and HLV40_RS01530

7847. MNXR100448_e8
   Reduced glutathione [extracellular space] + H2O [cytosol_8] + MNXM3 [cytosol_8] => MNXM1 [cytosol_8] + MNXM9 [cytosol_8] + MNXM40333 [cytosol_8] + MNXM490899 [cytosol_8]
   Genes: HLX50_01625 or (HLX50_01615 and HLX50_01625)

7848. MNXR100447_e8
   H2O [cytosol_8] + MNXM3 [cytosol_8] + MNXM490899 [cytosol_8] => Reduced glutathione [extracellular space] + MNXM1 [cytosol_8] + MNXM9 [cytosol_8] + MNXM40333 [cytosol_8]
   Genes: HLX50_19615 or (HLX50_02385 and HLX50_02390)

7849. MNXR100448_e9
   Reduced glutathione [extracellular space] + H2O [cytosol_9] + MNXM3 [cytosol_9] => MNXM1 [cytosol_9] + MNXM9 [cytosol_9] + MNXM40333 [cytosol_9] + MNXM490899 [cytosol_9]
   Genes: HLX52_10190

7850. Guanine transport
   Guanine [extracellular space] => Guanine [cytosol_14]
   Genes: HLV39_RS04615

7851. Guanine transport
   Guanine [cytosol_14] => Guanine [extracellular space]
   Genes: HLV39_RS04615

7852. MNXR191959_e3
   Guanine [extracellular space] => MNXM733114 [cytosol_3]
   Genes: HLX45_12345

7853. MNXR191959_e3_r
   MNXM733114 [cytosol_3] => Guanine [extracellular space]
   Genes: none (spontaneous)

7854. MNXR191958_e3
   H+ [extracellular space] + Guanine [extracellular space] => MNXM1 [cytosol_3] + MNXM733114 [cytosol_3]
   Genes: none (spontaneous)

7855. MNXR191959_e7
   Guanine [extracellular space] => MNXM733114 [cytosol_7]
   Genes: HLX49_RS00940

7856. MNXR191959_e7_r
   MNXM733114 [cytosol_7] => Guanine [extracellular space]
   Genes: HLX49_RS00940

7857. MNXR191958_e7
   H+ [extracellular space] + Guanine [extracellular space] => MNXM1 [cytosol_7] + MNXM733114 [cytosol_7]
   Genes: HLX49_RS11790

7858. MNXR191958_e4
   H+ [extracellular space] + Guanine [extracellular space] => MNXM1 [cytosol_4] + MNXM733114 [cytosol_4]
   Genes: HLX46_RS04750

7859. MNXR191959_e6
   Guanine [extracellular space] => MNXM733114 [cytosol_6]
   Genes: HLX48_RS09520

7860. MNXR191959_e6_r
   MNXM733114 [cytosol_6] => Guanine [extracellular space]
   Genes: HLX48_RS09520

7861. MNXR191958_e6
   H+ [extracellular space] + Guanine [extracellular space] => MNXM1 [cytosol_6] + MNXM733114 [cytosol_6]
   Genes: HLX48_RS00205

7862. MNXR191959_e2
   Guanine [extracellular space] => MNXM733114 [cytosol_2]
   Genes: HLX44_RS19440

7863. MNXR191959_e2_r
   MNXM733114 [cytosol_2] => Guanine [extracellular space]
   Genes: HLX44_RS19440

7864. MNXR191958_e2
   H+ [extracellular space] + Guanine [extracellular space] => MNXM1 [cytosol_2] + MNXM733114 [cytosol_2]
   Genes: HLX44_RS08620 or HLX44_RS13540

7865. MNXR191958_e5
   H+ [extracellular space] + Guanine [extracellular space] => MNXM1 [cytosol_5] + MNXM733114 [cytosol_5]
   Genes: HLX47_RS01525 or HLX47_RS05130

7866. MNXR191959_e1
   Guanine [extracellular space] => MNXM733114 [cytosol_1]
   Genes: HLX43_11865

7867. MNXR191959_e1_r
   MNXM733114 [cytosol_1] => Guanine [extracellular space]
   Genes: HLX43_04190

7868. MNXR191958_e1
   H+ [extracellular space] + Guanine [extracellular space] => MNXM1 [cytosol_1] + MNXM733114 [cytosol_1]
   Genes: HLX43_04190

7869. MNXR191958_e12
   H+ [extracellular space] + Guanine [extracellular space] => MNXM1 [cytosol_12] + MNXM733114 [cytosol_12]
   Genes: HLV32_RS06840

7870. MNXR191958_e10
   H+ [extracellular space] + Guanine [extracellular space] => MNXM1 [cytosol_10] + MNXM733114 [cytosol_10]
   Genes: HLX51_06680

7871. MNXR191959_e13
   Guanine [extracellular space] => MNXM733114 [cytosol_13]
   Genes: HLV40_RS12960

7872. MNXR191959_e13_r
   MNXM733114 [cytosol_13] => Guanine [extracellular space]
   Genes: HLV40_RS12960

7873. MNXR191958_e13
   H+ [extracellular space] + Guanine [extracellular space] => MNXM1 [cytosol_13] + MNXM733114 [cytosol_13]
   Genes: HLV40_RS12815 or HLV40_RS15450

7874. MNXR191959_e8
   Guanine [extracellular space] => MNXM733114 [cytosol_8]
   Genes: HLX50_22570

7875. MNXR191959_e8_r
   MNXM733114 [cytosol_8] => Guanine [extracellular space]
   Genes: HLX50_22570

7876. MNXR191958_e8
   H+ [extracellular space] + Guanine [extracellular space] => MNXM1 [cytosol_8] + MNXM733114 [cytosol_8]
   Genes: HLX50_18075

7877. MNXR191959_e9
   Guanine [extracellular space] => MNXM733114 [cytosol_9]
   Genes: HLX52_13700

7878. MNXR191959_e9_r
   MNXM733114 [cytosol_9] => Guanine [extracellular space]
   Genes: HLX52_13700

7879. MNXR191958_e9
   H+ [extracellular space] + Guanine [extracellular space] => MNXM1 [cytosol_9] + MNXM733114 [cytosol_9]
   Genes: HLX52_06225

7880. MNXR191958_e11
   H+ [extracellular space] + Guanine [extracellular space] => MNXM1 [cytosol_11] + MNXM733114 [cytosol_11]
   Genes: HRD57_03195

7881. S 3 Hydroxyacetylthio acid transport diffusion C40   periplasm
   3 Hydroxy 4 acetylthiobutanoic acid [extracellular space] => 3 Hydroxy 4 acetylthiobutanoic acid [cytosol_14]

7882. S 3 Hydroxyacetylthio acid transport diffusion C40   periplasm
   3 Hydroxy 4 acetylthiobutanoic acid [cytosol_14] => 3 Hydroxy 4 acetylthiobutanoic acid [extracellular space]

7883. MNXR156348_e4
   3 Hydroxy 4 acetylthiobutanoic acid [extracellular space] => MNXM1091756 [cytosol_4]

7884. MNXR156348_e4_r
   MNXM1091756 [cytosol_4] => 3 Hydroxy 4 acetylthiobutanoic acid [extracellular space]

7885. MNXR156348_e6
   3 Hydroxy 4 acetylthiobutanoic acid [extracellular space] => MNXM1091756 [cytosol_6]

7886. MNXR156348_e6_r
   MNXM1091756 [cytosol_6] => 3 Hydroxy 4 acetylthiobutanoic acid [extracellular space]

7887. MNXR156348_e13
   3 Hydroxy 4 acetylthiobutanoic acid [extracellular space] => MNXM1091756 [cytosol_13]

7888. MNXR156348_e13_r
   MNXM1091756 [cytosol_13] => 3 Hydroxy 4 acetylthiobutanoic acid [extracellular space]

7889. MNXR156348_e8
   3 Hydroxy 4 acetylthiobutanoic acid [extracellular space] => MNXM1091756 [cytosol_8]

7890. MNXR156348_e8_r
   MNXM1091756 [cytosol_8] => 3 Hydroxy 4 acetylthiobutanoic acid [extracellular space]

7891. MNXR156348_e9
   3 Hydroxy 4 acetylthiobutanoic acid [extracellular space] => MNXM1091756 [cytosol_9]

7892. MNXR156348_e9_r
   MNXM1091756 [cytosol_9] => 3 Hydroxy 4 acetylthiobutanoic acid [extracellular space]

7893. Heme transport via ABC system
   ATP [cytosol_14] + H2O [cytosol_14] + Protoheme [extracellular space] => H+ [cytosol_14] + Protoheme [cytosol_14] + ADP [cytosol_14] + Phosphate [cytosol_14]
   Genes: HLV39_RS09240

Subsystem: Transport